Naphthalene degradation - Vibrio parahaemolyticus BB22OP
KEGG pathway vpb00626
Organism: Vibrio parahaemolyticus BB22OP (Prokaryotes > Bacteria > other Gammaproteobacteria > Vibrio)
Derived from the reference map by orthology, which does not show that the pathway is active here.
Class: Metabolism > Xenobiotics biodegradation and metabolism

[Reactions]
1-Hydroxymethylnaphthalene => 1-Naphthaldehyde. 1-Hydroxymethylnaphthalene + NAD+ <=> 1-Naphthaldehyde + NADH + H+ (R06917, EC 1.1.1.1). Catalysed by S-(hydroxymethyl)glutathione dehydrogenase / alcohol dehydrogenase: VPBB_A0064; acetaldehyde dehydrogenase / alcohol dehydrogenase: VPBB_1956; alcohol dehydrogenase: VPBB_A0513.
(2-Naphthyl)methanol => 2-Naphthaldehyde. (2-Naphthyl)methanol + NAD+ <=> 2-Naphthaldehyde + NADH + H+ (R06927, EC 1.1.1.1). Catalysed by S-(hydroxymethyl)glutathione dehydrogenase / alcohol dehydrogenase: VPBB_A0064; acetaldehyde dehydrogenase / alcohol dehydrogenase: VPBB_1956; alcohol dehydrogenase: VPBB_A0513.
